One subsystem of SRR9274568.asm1 (Gibbons-Lab/2021_microbiome_course_data), a genome-scale metabolic model of an organism or community that the file does not name: 10 reactions and 8 genes.
The model file names no subsystems; reactions are grouped by the subsystem or pathway that their identifiers have in BiGG, VMH, KEGG or MetaCyc, so a group may be only a fragment of its pathway.

- D-Alanyl-D-alanine + H2O → 2 D-Alanine in the cytosol. D-alanine-D-alanine dipeptidase (EC 3.4.13.22), encoded by k141_25_202.
- D-Alanyl-D-alanine + H2O → 2 D-Alanine in the periplasm. D alanine D alanine dipeptidase (EC 3.4.13.22), no gene assigned.
- Two linked disacharide tetrapeptide and tripeptide murein units (uncrosslinked, middle of chain) → N-Acetyl-D-glucosamine(anhydrous)N-Acetylmuramyl-tripeptide + N-Acetyl-D-glucosamine(anhydrous)N-Acetylmuramyl-tetrapeptide in the periplasm. Murein lytic transglycosylase (murein4p3p) (periplasm), no gene assigned.
- N-Acetyl-D-glucosamine(anhydrous)N-Acetylmuramyl-tripeptide + H2O → L-alanine-D-glutamate-meso-2,6-diaminoheptanedioate + N-Acetyl-D-glucosamine(anhydrous)N-Acetylmuramic acid in the periplasm. N-Acetyl-D-glucosamine(anhydrous)N-Acetylmuramyl-tripeptide amidase (periplasm), no gene assigned.
- L-alanine-D-glutamate-meso-2,6-diaminoheptanedioate [periplasm] + ATP [cytosol] + H2O [cytosol] → L-alanine-D-glutamate-meso-2,6-diaminoheptanedioate [cytosol] + ADP [cytosol] + H+ [cytosol] + Phosphate [cytosol]. Tripeptide (LalaDgluMdap) transport via ABC system (periplasm), encoded by k141_22_215 or (k141_22_182 and k141_22_184 and k141_25_503) or (k141_22_184 and k141_22_215 and k141_25_503) or (k141_22_184 and k141_25_503 and k141_25_504) or (k141_22_215 and k141_25_501 and k141_25_503).
- L-alanine-D-glutamate-meso-2,6-diaminoheptanedioate + ATP + UDP-N-acetylmuramate → ADP + H+ + Phosphate + UDP-N-acetylmuramoyl-L-alanyl-D-gamma-glutamyl-meso-2,6-diaminopimelate in the cytosol. UDP-N-acetylmuramate:L-alanyl-gamma-D-glutamyl-meso-diaminopimelate ligase, encoded by k141_22_223.
- N-Acetyl-D-glucosamine(anhydrous)N-Acetylmuramyl-tetrapeptide + H2O → L-alanine-D-glutamate-meso-2,6-diaminoheptanedioate-D-alanine + N-Acetyl-D-glucosamine(anhydrous)N-Acetylmuramic acid in the periplasm. N-Acetyl-D-glucosamine(anhydrous)N-Acetylmuramyl-tetrapeptide amidase (periplasm), no gene assigned.
- L-alanine-D-glutamate-meso-2,6-diaminoheptanedioate-D-alanine [periplasm] + ATP [cytosol] + H2O [cytosol] → L-alanine-D-glutamate-meso-2,6-diaminoheptanedioate-D-alanine [cytosol] + ADP [cytosol] + H+ [cytosol] + Phosphate [cytosol]. Tetrapeptide (LalaDgluMdapDala) transport via ABC system (periplasm), encoded by k141_22_215 or (k141_22_182 and k141_22_184 and k141_25_503) or (k141_22_184 and k141_22_215 and k141_25_503) or (k141_22_184 and k141_25_503 and k141_25_504) or (k141_22_215 and k141_25_501 and k141_25_503).
- L-alanine-D-glutamate-meso-2,6-diaminoheptanedioate-D-alanine + ATP + UDP-N-acetylmuramate → ADP + H+ + Phosphate + UDP-N-acetylmuramoyl-L-alanyl-D-gamma-glutamyl-meso-2,6-diaminopimelate-D-alanine in the cytosol. UDP-N-acetylmuramate:L-alanyl-gamma-D-glutamyl-meso-diaminopimelate-D-alanine ligase, encoded by k141_22_223.
- H2O + UDP-N-acetylmuramoyl-L-alanyl-D-gamma-glutamyl-meso-2,6-diaminopimelate-D-alanine → D-Alanine + UDP-N-acetylmuramoyl-L-alanyl-D-gamma-glutamyl-meso-2,6-diaminopimelate in the cytosol. UDP-N-acetylmuramoyl-L-alanyl-D-gamma-glutamyl-meso-2,6-diaminopimelate-D-alanine L,D-carboxypeptidase, no gene assigned.

Genes: k141_22_215, k141_22_182, k141_22_184, k141_25_503, k141_25_504, k141_25_501, k141_25_202, k141_22_223

Subsystem: Murein Recycling